S45_minglc_871_04-11-2021 (andreas-wagner-uzh/community-assembly-2022): Pentose and glucuronate interconversions
Organism: an organism or community that the file does not name
6 reactions.
The model file names no subsystems; reactions are grouped by the subsystem or pathway that their identifiers have in BiGG, VMH, KEGG or MetaCyc, so a group may be only a fragment of its pathway.

- H2O + NADP + 2,5-Dioxopentanoate <-> NADPH + 2-Oxoglutarate + H+ in the cytosol. 2,5-dioxopentanoate:NADP+ 5-oxidoreductase, no gene assigned.
- NADP + Xylitol <-> NADPH + H+ + xylu-L in the cytosol. Xylitol:NADP+ 4-oxidoreductase (L-xylulose-forming), no gene assigned.
- NAD + L-Lyxitol <-> NADH + H+ + xylu-L in the cytosol. L-Arabitol:NAD+ 4-oxidoreductase (L-xylulose-forming), no gene assigned.
- NADP + Gulonate <-> NADPH + H+ + glcur in the cytosol. L-Gulonate:NADP+ 6-oxidoreductase, no gene assigned.
- NAD + xyl-D <-> NADH + H+ + D-Xylonolactone in the cytosol. D-xylose:NAD+ 1-oxidoreductase, no gene assigned.
- H2O + D-Xylonolactone <-> D-Xylonate in the cytosol. D-Xylonolactone lactonohydrolase, no gene assigned.